AGORA2 Enterococcus faecalis TX2137: Cell wall biosynthesis
Organism: Enterococcus faecalis TX2137
67 reactions and 50 genes.

reaction | equation | compartment | EC | gene rule | PMID
dTDP-4-amino-4,6-dideoxy-D-glucose ammonia-lyase(dTDP-3-oxo-4,6-dideoxy-D-glucose-forming) | dTDP-4-amino-4,6-dideoxy-D-galactose <-> dTDP-3-oxo-4,6-dideoxy-D-glucose + Ammonium | cytosol | - | HMPREF9494_RS16035 or WP_002358614.1 | -
R07384 | CMP + 2 H+ + Plasmenylethanolamine <-> 1-Alkenyl-2-acylglycerol + CDP-ethanolamine(1-) | cytosol | - | HMPREF9494_RS09235 or WP_002355894.1 | -
CDP-glycerol polyglycerophosphate glycerophosphotransferase | N-Acetyl-beta-D-mannosaminyl-1,4-N-acetyl-D- glucosaminyldiphosphoundecaprenol + 45 CDPglycerol <-> 45 CMP + 45 H+ + Prenol-45n teichoic acid | cytosol | - | HMPREF9494_RS06135 and (HMPREF9494_RS14820 or HMPREF9494_RS17425) | -
D-alanine-polyphosphoribitol ligase | 45 D-alanine + 45 ATP + Prenol-45n teichoic acid -> 45 AMP + 45 H2O + 45 Diphosphate + Prenol-45n teichoic acid-alanine substituted | cytosol | - | (HMPREF9494_RS16430 or WP_002356389.1) and HMPREF9494_RS16435 and HMPREF9494_RS16425 and HMPREF9494_RS16420 | -
Teichoic acid D-alanine substituted export | Peptidoglycan polymer (n-1 subunits) + Prenol-45n teichoic acid-alanine substituted <-> glycerol teichoic acid (n=45), linked, D-ala substituted + Undecaprenyl phosphate | cytosol | - | (HMPREF9494_RS14895 or HMPREF9494_RS17465) and (HMPREF9494_RS17460 or HMPREF9494_RS14890) | -
UDP-N-acetylglucosamine:undecaprenylphosphate N-acetylglucosamine -1-phosphate transferase | UDP-N-acetyl-alpha-D-glucosamine(2-) + Undecaprenyl phosphate -> UMP + Undecaprenyl diphospho N-acetyl-glucosamine | cytosol | 2.7.8.33 | HMPREF9494_RS14955 or WP_002401823.1 | -
Minor teichoic acid synthesis (n=30) | H2O + 30 UDP-N-acetyl-D-galactosamine(2-) + 30 UDPglucose <-> minor teichoic acid (acetylgalactosamine glucose phosphate, n=30) + 30 UDP + 30 UMP | cytosol | - | - | -
phospho-N-acetylmuramoyl-pentapeptide-transferase (gamma-glutamate) | UDP-N-acetylmuramoyl-L-alanyl-gamma-D-glutamyl-L-lysyl-D-alanyl-D-alanine + Undecaprenyl phosphate -> Undecaprenyl-diphospho-N-acetylmuramoyl-L-alanyl-gamma-D-glutamyl-L-lysyl-D-alanyl-D-alanine + UMP | cytosol | 2.7.8.13 | HMPREF9494_RS09235 or WP_002355894.1 | -
UDP-N-acetylglucosamine-N-acetylmuramyl-(pentapeptide)pyrophosphoryl-undecaprenol N-acetylglucosamine transferase | Undecaprenyl-diphospho-N-acetylmuramoyl-L-alanyl-gamma-D-glutamyl-L-lysyl-D-alanyl-D-alanine + UDP-N-acetyl-alpha-D-glucosamine(2-) -> H+ + Undecaprenyl-diphospho-N-acetylmuramoyl-(N-acetylglucosamine)-L-alanyl-gamma-D-glutamyl-L-lysyl-D-alanyl-D-alanine + UDP | cytosol | 2.4.1.227 | HMPREF9494_RS09245 or WP_002378131.1 | -
glutamine synthetase (uaaGgla) | ATP + Ammonium + Undecaprenyl-diphospho-N-acetylmuramoyl-(N-acetylglucosamine)-L-alanyl-gamma-D-glutamyl-L-lysyl-D-alanyl-D-alanine -> ADP + H+ + phosphate + Undecaprenyl-diphospho-N-acetylmuramoyl-(N-acetylglucosamine)-L-alanyl-D-isoglutaminyl-L-lysyl-D-alanyl-D-alanine | cytosol | 6.3.1.2 | HMPREF9494_RS14780 | -
phospho-N-acetylmuramoyl-pentapeptide-transferase (meso-2,6-diaminopimelate) | Undecaprenyl phosphate + UDP-N-acetylmuramoyl-L-alanyl-D-glutamyl-meso-2,6-diaminopimeloyl-D-alanyl-D-alanine -> Undecaprenyl-diphospho-N-acetylmuramoyl-L-alanyl-D-glutamyl-meso-2,6-diaminopimeloyl-D-alanyl-D-alanine + UMP | cytosol | 2.7.8.13 | HMPREF9494_RS09235 or WP_002355894.1 | -
UDP-N-acetylglucosamine-N-acetylmuramyl-(pentapeptide)pyrophosphoryl-undecaprenol N-acetylglucosamine transferase | UDP-N-acetyl-alpha-D-glucosamine(2-) + Undecaprenyl-diphospho-N-acetylmuramoyl-L-alanyl-D-glutamyl-meso-2,6-diaminopimeloyl-D-alanyl-D-alanine -> H+ + Undecaprenyl-diphospho-N-acetylmuramoyl-(N-acetylglucosamine)-L-ala-D-glu-meso-2,6-diaminopimeloyl-D-ala-D-ala + UDP | cytosol | 2.4.1.227 | WP_002378131.1 or HMPREF9494_RS09245 | -
glutamine synthetase (uaagmda) | ATP + Ammonium + Undecaprenyl-diphospho-N-acetylmuramoyl-(N-acetylglucosamine)-L-ala-D-glu-meso-2,6-diaminopimeloyl-D-ala-D-ala -> ADP + H+ + phosphate + Undecaprenyl-diphospho-N-acetylmuramoyl-(N-acetylglucosamine)-L-alanyl-D-glutaminyl-meso-2,6-diaminopimeloyl-D-alanyl-D-alanine | cytosol | 6.3.1.2 | HMPREF9494_RS14780 | -
Peptidoglycan subunit synthesis | Peptidoglycan polymer (n-1 subunits) + H+ + Undecaprenyl-diphospho-N-acetylmuramoyl-(N-acetylglucosamine)-L-ala-D-glu-meso-2,6-diaminopimeloyl-D-ala-D-ala -> Peptidoglycan polymer (n subunits) + CO2 + Undecaprenyl diphosphate | cytosol | - | HMPREF9494_RS04215 or HMPREF9494_RS15705 or HMPREF9494_RS04750 | -
undecaprenyl-diphosphatase | H2O + Undecaprenyl diphosphate -> H+ + phosphate + Undecaprenyl phosphate | cytosol | 3.6.1.27 | HMPREF9494_RS17670 or WP_002356708.1 | -
Teichoic acid glucose substituted export | Peptidoglycan polymer (n-1 subunits) + Prenol-45n teichoic acid-glucose substituted <-> glycerol teichoic acid (n=45), linked, glucose substituted + Undecaprenyl phosphate | cytosol | - | (HMPREF9494_RS17465 or HMPREF9494_RS14895) and (HMPREF9494_RS17460 or HMPREF9494_RS14890) | -
Teichoic acid unsubstituted export | Peptidoglycan polymer (n-1 subunits) + Prenol-45n teichoic acid <-> glycerol teichoic acid (n=45), linked, unsubstituted + Undecaprenyl phosphate | cytosol | - | (HMPREF9494_RS17460 or HMPREF9494_RS14890) and (HMPREF9494_RS14895 or HMPREF9494_RS17465) | -
Polyglycerol-phosphate alpha-glucosyltransferase | Prenol-45n teichoic acid + 45 UDPglucose <-> 45 H+ + Prenol-45n teichoic acid-glucose substituted + 45 UDP | cytosol | - | - | -
Ethanolamine ammonia-lyase | Ethanolamine -> Acetaldehyde + Ammonium | cytosol | 4.3.1.7 | HMPREF9494_RS06840 or (WP_002363986.1 or HMPREF9494_RS06845) or (HMPREF9494_RS18050 or WP_002356808.1) | -
glucosamine-1-phosphate N-acetyltransferase | Acetyl-CoA + D-Glucosamine 1-phosphate -> N-Acetyl-D-glucosamine 1-phosphate + CoA + H+ | cytosol | 2.3.1.157 | 749491.3.1400_5_4.peg | -
glutamine synthetase (uaaAgld) | ATP + Ammonium + Undecaprenyl-diphospho-N-acetylmuramoyl-(N-acetylglucosamine)-L-alanyl-D-glutamyl-L-lysyl-D-alanyl-D-alanine -> ADP + H+ + phosphate + Undecaprenyl-diphospho-N-acetylmuramoyl-(N-acetylglucosamine)-L-alanyl-D-glutaminyl-L-lysyl-D-alanyl-D-alanine | cytosol | 6.3.1.2 | HMPREF9494_RS14780 | -
Hexadecanoyl(palmitoyl)-glycerol-3-phosphate O-acyltransferase | Glycerol 3-phosphate + fa6coa,Iso-C16:0 CoA Isohexadecanoyl-CoA <-> 1-hexadecanoyl-sn-glycerol 3-phosphate + CoA | cytosol | - | WP_002360243.1 or (HMPREF9494_RS12105 and HMPREF9494_RS06785) | -
isoheptadecanoyl-UDP-glucosyltransferase (monoglucosyl) | 1,2-Diisoheptadecanoyl-sn-glycerol + UDPglucose <-> H+ + Monoglucosyl-1,2 diisoheptadecanoylglycerol + UDP | cytosol | - | - | -
isoheptadecanoyl-UDP-glucosyltransferase (diglucosyl) | Monoglucosyl-1,2 diisoheptadecanoylglycerol + UDPglucose <-> Diglucosyl-1,2 diisoheptadecanoylglycerol + H+ + UDP | cytosol | - | - | -
isoheptadecanoyl-lipoteichoic acid synthesis (n=24), linked, unsubstituted | 24 CDPglycerol + Diglucosyl-1,2 diisoheptadecanoylglycerol <-> 24 CMP + 24 H+ + Isoheptadecanoyllipoteichoic acid (n=24), linked, unsubstituted | cytosol | 2.7.8.12 | HMPREF9494_RS14820 or HMPREF9494_RS17425 | -
Isoheptadecanoyl-lipoteichoic acid synthesis n=24 linked glucose substituted | Isoheptadecanoyllipoteichoic acid (n=24), linked, unsubstituted + 24 UDPglucose <-> 24 H+ + Isoheptadecanoyllipoteichoic acid (n=24), linked, glucose substituted + 24 UDP | cytosol | - | - | -
Isoheptadecanoyl-lipoteichoic acid synthesis n=24 unlinked D-alanine substituted | 24 D-alanine + 24 ATP + Isoheptadecanoyllipoteichoic acid (n=24), linked, unsubstituted -> 24 AMP + 24 H2O + Isoheptadecanoyllipoteichoic acid (n=24), linked, D-alanine substituted + 24 Diphosphate | cytosol | - | HMPREF9494_RS16435 | -
isoheptadecanoyl-lipoteichoic acid synthesis (n=24), linked, N-acetylglucosamine substituted | Isoheptadecanoyllipoteichoic acid (n=24), linked, unsubstituted + 24 UDP-N-acetyl-alpha-D-glucosamine(2-) <-> 24 H+ + Isoheptadecanoyllipoteichoic acid (n=24), linked, N-acetyl-D-glucosamine + 24 UDP | cytosol | 2.7.8.- | HMPREF9494_RS14955 | -
phosphoglucosamine mutase | D-Glucosamine 1-phosphate <-> D-Glucosamine 6-phosphate | cytosol | 5.4.2.10 | 749491.3.2146_3.peg or 749491.3.2320_3.peg or 749491.3.2705_3.peg | -
Stearoyl-glycerol-3-phosphate O-acyltransferase | Glycerol 3-phosphate + Stearoyl-CoA (n-C18:0CoA) -> 1-octadecanoyl-sn-glycerol 3-phosphate + CoA | cytosol | - | WP_002360243.1 or (HMPREF9494_RS12105 and HMPREF9494_RS06785) | -
Stearoyl-UDP-glucosyltransferase monoglucosyl | 1,2-Diacyl-sn-glycerol (dioctadecanoyl, n-C18:0) + UDPglucose -> H+ + Monoglucosyl-1,2 distearoylglycerol + UDP | cytosol | - | - | -
Stearoyl-UDP-glucosyltransferase diglucosyl | Monoglucosyl-1,2 distearoylglycerol + UDPglucose -> Diglucosyl-1,2 distearoylglycerol + H+ + UDP | cytosol | - | - | -
stearoyl-lipoteichoic acid synthesis (n=24), linked, unsubstituted | 24 CDPglycerol + Diglucosyl-1,2 distearoylglycerol <-> 24 CMP + 24 H+ + Stearoyllipoteichoic acid (n=24), linked, unsubstituted | cytosol | 2.7.8.12 | HMPREF9494_RS17425 or HMPREF9494_RS14820 | -
Stearoyl-lipoteichoic acsd synthesis n=24 linked glucose substituted | Stearoyllipoteichoic acid (n=24), linked, unsubstituted + 24 UDPglucose <-> 24 H+ + Stearoyllipoteichoic acid (n=24), linked, glucose substituted + 24 UDP | cytosol | - | - | -
Stearoyl-lipoteichoic acid synthesis n=24 unlinked D-alanine substituted | 24 D-alanine + 24 ATP + Stearoyllipoteichoic acid (n=24), linked, unsubstituted -> 24 AMP + 24 H2O + 24 Diphosphate + Stearoyllipoteichoic acid (n=24), linked, D-alanine substituted | cytosol | - | HMPREF9494_RS16435 | -
stearoyl-lipoteichoic acid synthesis (n=24), linked, N-acetylglucosamine substituted | Stearoyllipoteichoic acid (n=24), linked, unsubstituted + 24 UDP-N-acetyl-alpha-D-glucosamine(2-) <-> 24 H+ + Stearoyllipoteichoic acid (n=24), linked, N-acetyl-D-glucosamine + 24 UDP | cytosol | 2.7.8.- | HMPREF9494_RS14955 | -
Tetradecanoyl-CoA(myristoyl)-glycerol-3-phosphate O-acyltransferase | Glycerol 3-phosphate + Tetradecanoyl-CoA (n-C14:0CoA) <-> 1-tetradecanoyl-sn-glycerol 3-phosphate + CoA | cytosol | - | WP_002360243.1 or (HMPREF9494_RS12105 and HMPREF9494_RS06785) | -
DTDP-4-Dehydrorhamnose 3, 5-Epimerase | dTDP-4-dehydro-6-deoxy-alpha-D-glucose(2-) -> dTDP-4-dehydro-6-deoxy-L-mannose(2-) | cytosol | 5.1.3.13 | HMPREF9494_RS14930 or WP_002356893.1 | -
myristoyl-lipoteichoic acid synthesis (n=24), linked, unsubstituted | 24 CDPglycerol + Diglucosyl-1,2 dimyristoylglycerol <-> 24 CMP + 24 H+ + Myristoyllipoteichoic acid (n=24), linked, unsubstituted | cytosol | 2.7.8.12 | HMPREF9494_RS17425 or HMPREF9494_RS14820 | -
Myristoyl-lipoteichoic acid synthesis n=24 unlinked D-alanine substituted | 24 D-alanine + 24 ATP + Myristoyllipoteichoic acid (n=24), linked, unsubstituted -> 24 AMP + 24 H2O + Myristoyllipoteichoic acid (n=24), linked, D-alanine substituted + 24 Diphosphate | cytosol | - | HMPREF9494_RS16435 | -
myristoyl-lipoteichoic acid synthesis (n=24), linked, N-acetylglucosamine substituted | Myristoyllipoteichoic acid (n=24), linked, unsubstituted + 24 UDP-N-acetyl-alpha-D-glucosamine(2-) <-> 24 H+ + Myristoyllipoteichoic acid (n=24), linked, N-acetyl-D-glucosamine + 24 UDP | cytosol | 2.7.8.- | HMPREF9494_RS14955 | -
palmitoyl-lipoteichoic acid synthesis (n=24), linked, unsubstituted | 24 CDPglycerol + Diglucosyl-1,2 dipalmitoylglycerol <-> 24 CMP + 24 H+ + Palmitoyllipoteichoic acid (n=24), linked, unsubstituted | cytosol | 2.7.8.12 | HMPREF9494_RS17425 or HMPREF9494_RS14820 | -
Palmitoyl-lipoteichoic acid synthesis n=24 unlinked D-alanine substituted | 24 D-alanine + 24 ATP + Palmitoyllipoteichoic acid (n=24), linked, unsubstituted -> 24 AMP + 24 H2O + Palmitoyllipoteichoic acid (n=24), linked, D-alanine substituted + 24 Diphosphate | cytosol | - | HMPREF9494_RS16435 | -
palmitoyl-lipoteichoic acid synthesis (n=24), linked, N-acetylglucosamine substituted | Palmitoyllipoteichoic acid (n=24), linked, unsubstituted + 24 UDP-N-acetyl-alpha-D-glucosamine(2-) <-> 24 H+ + Palmitoyllipoteichoic acid (n=24), linked, N-acetyl-D-glucosamine + 24 UDP | cytosol | 2.7.8.- | HMPREF9494_RS14955 | -
anteisopentadecanoyl-lipoteichoic acid synthesis (n=24), linked, unsubstituted | 24 CDPglycerol + Diglucosyl-1,2 dianteisopentadecanoylglycerol <-> Anteisopentadecanoyllipoteichoic acid (n=24), linked, unsubstituted + 24 CMP + 24 H+ | cytosol | 2.7.8.12 | HMPREF9494_RS17425 or HMPREF9494_RS14820 | -
Anteisopentadecanoyl-lipoteichoic acid synthesis n=24 unlinked D-alanine substituted | Anteisopentadecanoyllipoteichoic acid (n=24), linked, unsubstituted + 24 D-alanine + 24 ATP -> Anteisopentadecanoyllipoteichoic acid (n=24), linked, D-alanine substituted + 24 AMP + 24 H2O + 24 Diphosphate | cytosol | - | HMPREF9494_RS16435 | -
anteisopentadecanoyl-lipoteichoic acid synthesis (n=24), linked, N-acetylglucosamine substituted | Anteisopentadecanoyllipoteichoic acid (n=24), linked, unsubstituted + 24 UDP-N-acetyl-alpha-D-glucosamine(2-) <-> Anteisopentadecanoyllipoteichoic acid (n=24), linked, N-acetyl-D-glucosamine + 24 H+ + 24 UDP | cytosol | 2.7.8.- | HMPREF9494_RS14955 | -
anteisoheptadecanoyl-lipoteichoic acid synthesis (n=24), linked, unsubstituted | 24 CDPglycerol + Diglucosyl-1,2 dianteisoheptadecanoylglycerol <-> Anteisoheptadecanoyllipoteichoic acid (n=24), linked, unsubstituted + 24 CMP + 24 H+ | cytosol | 2.7.8.12 | HMPREF9494_RS14820 or HMPREF9494_RS17425 | -
Anteisoheptadecanoyl-lipoteichoic acid synthesis n=24 linked glucose substituted | Anteisoheptadecanoyllipoteichoic acid (n=24), linked, unsubstituted + 24 UDPglucose <-> Anteisoheptadecanoyllipoteichoic acid (n=24), linked, glucose substituted + 24 H+ + 24 UDP | cytosol | - | - | -
Anteisoheptadecanoyl-lipoteichoic acid synthesis n=24 unlinked D-alanine substituted | Anteisoheptadecanoyllipoteichoic acid (n=24), linked, unsubstituted + 24 D-alanine + 24 ATP -> Anteisoheptadecanoyllipoteichoic acid (n=24), linked, D-alanine substituted + 24 AMP + 24 H2O + 24 Diphosphate | cytosol | - | HMPREF9494_RS16435 | -
anteisoheptadecanoyl-lipoteichoic acid synthesis (n=24), linked, N-acetylglucosamine substituted | Anteisoheptadecanoyllipoteichoic acid (n=24), linked, unsubstituted + 24 UDP-N-acetyl-alpha-D-glucosamine(2-) <-> Anteisoheptadecanoyllipoteichoic acid (n=24), linked, N-acetyl-D-glucosamine + 24 H+ + 24 UDP | cytosol | 2.7.8.- | HMPREF9494_RS14955 | -
isotetradecanoyl-lipoteichoic acid synthesis (n=24), linked, unsubstituted | 24 CDPglycerol + Diglucosyl-1,2 diisotetradecanoylglycerol <-> 24 CMP + 24 H+ + Isotetradecanoyllipoteichoic acid (n=24), linked, unsubstituted | cytosol | 2.7.8.12 | HMPREF9494_RS17425 or HMPREF9494_RS14820 | -
Isotetradecanoyl-lipoteichoic acid synthesis n=24 unlinked D-alanine substituted | 24 D-alanine + 24 ATP + Isotetradecanoyllipoteichoic acid (n=24), linked, unsubstituted -> 24 AMP + 24 H2O + Isotetradecanoyllipoteichoic acid (n=24), linked, D-alanine substituted + 24 Diphosphate | cytosol | - | HMPREF9494_RS16435 | -
isotetradecanoyl-lipoteichoic acid synthesis (n=24), linked, N-acetylglucosamine substituted | Isotetradecanoyllipoteichoic acid (n=24), linked, unsubstituted + 24 UDP-N-acetyl-alpha-D-glucosamine(2-) <-> 24 H+ + Isotetradecanoyllipoteichoic acid (n=24), linked, N-acetyl-D-glucosamine + 24 UDP | cytosol | 2.7.8.- | HMPREF9494_RS14955 | -
isopentadecanoyl-lipoteichoic acid synthesis (n=24), linked, unsubstituted | 24 CDPglycerol + Diglucosyl-1,2 diisopentadecanoylglycerol <-> 24 CMP + 24 H+ + Isopentadecanoyllipoteichoic acid (n=24), linked, unsubstituted | cytosol | 2.7.8.12 | HMPREF9494_RS17425 or HMPREF9494_RS14820 | -
Isopentadecanoyl-lipoteichoic acid synthesis n=24 unlinked D-alanine substituted | 24 D-alanine + 24 ATP + Isopentadecanoyllipoteichoic acid (n=24), linked, unsubstituted -> 24 AMP + 24 H2O + Isopentadecanoyllipoteichoic acid (n=24), linked, D-alanine substituted + 24 Diphosphate | cytosol | - | HMPREF9494_RS16435 | -
isopentadecanoyl-lipoteichoic acid synthesis (n=24), linked, N-acetylglucosamine substituted | Isopentadecanoyllipoteichoic acid (n=24), linked, unsubstituted + 24 UDP-N-acetyl-alpha-D-glucosamine(2-) <-> 24 H+ + Isopentadecanoyllipoteichoic acid (n=24), linked, N-acetyl-D-glucosamine + 24 UDP | cytosol | 2.7.8.- | HMPREF9494_RS14955 | -
isohexadecanoyl-lipoteichoic acid synthesis (n=24), linked, unsubstituted | 24 CDPglycerol + Diglucosyl-1,2 diisohexadecanoylglycerol <-> 24 CMP + 24 H+ + Isohexadecanoyllipoteichoic acid (n=24), linked, unsubstituted | cytosol | 2.7.8.12 | HMPREF9494_RS14820 or HMPREF9494_RS17425 | -
Isohexadecanoyl-lipoteichoic acid synthesis n=24 unlinked D-alanine substituted | 24 D-alanine + 24 ATP + Isohexadecanoyllipoteichoic acid (n=24), linked, unsubstituted -> 24 AMP + 24 H2O + Isohexadecanoyllipoteichoic acid (n=24), linked, D-alanine substituted + 24 Diphosphate | cytosol | - | HMPREF9494_RS16435 | -
isohexadecanoyl-lipoteichoic acid synthesis (n=24), linked, N-acetylglucosamine substituted | Isohexadecanoyllipoteichoic acid (n=24), linked, unsubstituted + 24 UDP-N-acetyl-alpha-D-glucosamine(2-) <-> 24 H+ + Isohexadecanoyllipoteichoic acid (n=24), linked, N-acetyl-D-glucosamine + 24 UDP | cytosol | 2.7.8.- | HMPREF9494_RS14955 | -
UDP-N-acetylenolpyruvoylglucosamine reductase | H+ + NADPH + UDP-N-acetyl-3-O-(1-carboxyvinyl)-D-glucosamine -> NADP+ + UDP-N-acetylmuramate | cytosol | 1.1.1.158 | HMPREF9494_RS16490 or WP_002356404.1 | -
UDP-N-acetylmuramoyl-L-alanine synthetase | L-alanine + ATP + UDP-N-acetylmuramate -> ADP + H+ + phosphate + UDP-N-acetylmuramoyl-L-alanine | cytosol | 6.3.2.8 | HMPREF9494_RS13880 | -
UDP-N-acetylmuramoyl-L-alanyl-D-glutamate synthetase | ATP + D-Glutamate + UDP-N-acetylmuramoyl-L-alanine -> ADP + H+ + phosphate + UDP-N-acetylmuramoyl-L-alanyl-D-glutamate | cytosol | 6.3.2.9 | WP_002378130.1 or HMPREF9494_RS09240 | -
UDP-N-acetylmuramoyl-L-alanyl-D-glutamate:L-lysine ligase | ATP + L-lysine + UDP-N-acetylmuramoyl-L-alanyl-D-glutamate <-> ADP + H+ + phosphate + UDP-N-acetylmuramoyl-L-alanyl-alpha-D-glutamyl-L-lysine | cytosol | - | WP_002362346.1 or HMPREF9494_RS11465 | -
UDP-N-acetylmuramoyl-L-alanyl-D-glutamyl-meso-2,6-diaminopimelate synthetase | meso-2,6-Diaminoheptanedioate + ATP + UDP-N-acetylmuramoyl-L-alanyl-D-glutamate -> ADP + H+ + phosphate + UDP-N-acetylmuramoyl-L-alanyl-D-gamma-glutamyl-meso-2,6-diaminopimelate | cytosol | 6.3.2.13 | WP_002355117.1 | -
UDP-N-acetylmuramoyl-L-alanyl-D-glutamyl-meso-2,6-diaminopimeloyl-D-alanyl-D-alanine synthetase | D-Alanyl-D-alanine + ATP + UDP-N-acetylmuramoyl-L-alanyl-D-gamma-glutamyl-meso-2,6-diaminopimelate -> ADP + H+ + phosphate + UDP-N-acetylmuramoyl-L-alanyl-D-glutamyl-meso-2,6-diaminopimeloyl-D-alanyl-D-alanine | cytosol | 6.3.2.15 | WP_002378069.1 | -
Undecaprenyl diphosphate synthase | Farnesyl diphosphate + 8 Isopentenyl diphosphate -> 8 Diphosphate + Undecaprenyl diphosphate | cytosol | 2.5.1.31 | HMPREF9494_RS17415 | -

Genes: HMPREF9494_RS14955, WP_002401823.1, HMPREF9494_RS16035, WP_002358614.1, HMPREF9494_RS16430, WP_002356389.1, HMPREF9494_RS16435, HMPREF9494_RS16425, HMPREF9494_RS16420, WP_002362346.1, HMPREF9494_RS11465, HMPREF9494_RS09235, WP_002355894.1, HMPREF9494_RS06135, HMPREF9494_RS14820, HMPREF9494_RS17425, HMPREF9494_RS06840, WP_002363986.1, HMPREF9494_RS06845, HMPREF9494_RS18050, WP_002356808.1, 749491.3.1400_5_4.peg, HMPREF9494_RS14780, WP_002360243.1, HMPREF9494_RS12105, HMPREF9494_RS06785, HMPREF9494_RS04215, HMPREF9494_RS15705, HMPREF9494_RS04750, 749491.3.2146_3.peg, 749491.3.2320_3.peg, 749491.3.2705_3.peg, HMPREF9494_RS14930, WP_002356893.1, HMPREF9494_RS14895, HMPREF9494_RS17465, HMPREF9494_RS17460, HMPREF9494_RS14890, WP_002355117.1, HMPREF9494_RS09245, WP_002378131.1, WP_002378130.1, HMPREF9494_RS09240, HMPREF9494_RS13880, HMPREF9494_RS16490, WP_002356404.1, HMPREF9494_RS17670, WP_002356708.1, HMPREF9494_RS17415, WP_002378069.1